Organism: Escherichia coli O103:H2 str. 12009
Category: Metabolite Pathway / Metabolic
Propagated by homology from SMP0001904

Summary:
The pathway starts with trans-cinnamate interacting with a hydrogen ion, an oxygen molecule, and a NADH through a cinnamate dioxygenase resulting in a NAD and a cis-3-(3-Carboxyethenyl)-3,5-cyclohexadiene-1,2-diol which then interact together through a 2,3-dihydroxy-2,3-dihydrophenylpropionate dehydrogenase resulting in the release of a hydrogen ion, an NADH molecule and a 2,3 dihydroxy-trans-cinnamate. The second way by which the 2,3 dihydroxy-trans-cinnamate is acquired is through a 3-hydroxy-trans-cinnamate interacting with a hydrogen ion, a NADH and an oxygen molecule through a 3-(3-hydroxyphenyl)propionate 2-hydroxylase resulting in the release of a NAD molecule, a water molecule and a 2,3-dihydroxy-trans-cinnamate. The compound 2,3 dihydroxy-trans-cinnamate then interacts with an oxygen molecule through a 2,3-dihydroxyphenylpropionate 1,2-dioxygenase resulting in a hydrogen ion and a 2-hydroxy-6-oxonona-2,4,7-triene-1,9-dioate. The latter compound then interacts with a water molecule through a 2-hydroxy-6-oxononatrienedioate hydrolase resulting in a release of a hydrogen ion, a fumarate molecule and (2Z)-2-hydroxypenta-2,4-dienoate. The latter compound reacts spontaneously to isomerize into a 2-oxopent-4-enoate. This compound is then hydrated through a 2-oxopent-4-enoate hydratase resulting in a 4-hydroxy-2-oxopentanoate. This compound then interacts with a 4-hydroxy-2-ketovalerate aldolase resulting in the release of a pyruvate, and an acetaldehyde. The acetaldehyde then interacts with a coenzyme A and a NAD molecule through a acetaldehyde dehydrogenase resulting in a hydrogen ion, a NADH and an acetyl-coa which can be incorporated into the TCA cycle

References:
PMID 8752345, PMID 9098055, PMID 9278503, PMID 9205837, PMID 16738553, PMID 9603882, PMID 9758851

Pathway: 2-Oxopent-4-enoate Metabolism (SMP0473709, PW494628)